Phosphatidylcholine Biosynthesis PC(24:1(15Z)/20:4(8Z,11Z,14Z,17Z)) (SMP0015045, PW015916)

Organism: Homo sapiens
Category: Metabolic

Summary:
Phosphatidylcholines (PC) are a class of phospholipids that incorporate a phosphocholine headgroup into a diacylglycerol backbone. They are the most abundant phospholipid in eukaryotic cell membranes and has both structural and signalling roles. In eukaryotes, there exist two phosphatidylcholine biosynthesis pathways: the Kennedy pathway and the methylation pathway. The Kennedy pathway begins with the direct phosphorylation of free choline into phosphocholine followed by conversion into CDP-choline and subsequently phosphatidylcholine. It is the major synthesis route in animals. The methylation pathway involves the 3 successive methylations of phosphatidylethanolamine to form phosphatidylcholine. The first reaction of the Kennedy pathway involves the cytosol-localized enzyme choline/ethanolamine kinase catalyzing the conversion of choline into phosphocholine. Second, choline-phosphate cytidylyltransferase, localized to the endoplasmic reticulum membrane, catalyzes the conversion of phosphocholine to CDP-choline. Last, choline/ethanolaminephosphotransferase catalyzes phosphatidylcholine biosynthesis from CDP-choline. It requires either magnesium or manganese ions as cofactors. A parallel Kennedy pathway forms phosphatidylethanolamine from ethanolamine - the only difference being a different enzyme, ethanolamine-phosphate cytidylyltransferase, catalyzing the second step. Phosphatidylethanolamine is also synthesized from phosphatidylserine in the mitochondrial membrane by phosphatidylserine decarboxylase. Phosphatidylethanolamine funnels into the methylation pathway in which phosphatidylethanolamine N-methyltransferase (PEMT) then catalyzes three sequential N-methylation steps to convert phosphatidylethanolamine to phosphatidylcholine. PEMT uses S-adenosyl-L-methionine as a methyl donor.

Steps:
1. Ethanolamine + Adenosine triphosphate => Adenosine diphosphate + Hydrogen Ion + O-Phosphoethanolamine; catalyst: Choline kinase alpha (CHKA); EC 2.7.1.82
2. Cytidine triphosphate + O-Phosphoethanolamine => CDP-Ethanolamine + Pyrophosphate; catalyst: Ethanolamine-phosphate cytidylyltransferase (PCYT2); EC 2.7.7.14
3. CDP-Ethanolamine + DG(24:1(15Z)/20:4(8Z,11Z,14Z,17Z)/0:0) => Cytidine monophosphate + PE(24:1(15Z)/20:4(8Z,11Z,14Z,17Z)); catalyst: Choline/ethanolaminephosphotransferase 1 (CEPT1)
4. S-Adenosylmethionine + PE(24:1(15Z)/20:4(8Z,11Z,14Z,17Z)) => S-Adenosylhomocysteine + PE-NMe(24:1(15Z)/20:4(8Z,11Z,14Z,17Z)); catalyst: Phosphatidylethanolamine N-methyltransferase (PEMT)
5. PE-NMe(24:1(15Z)/20:4(8Z,11Z,14Z,17Z)) + S-Adenosylmethionine => S-Adenosylhomocysteine + PE-NMe2(24:1(15Z)/20:4(8Z,11Z,14Z,17Z)); catalyst: Phosphatidylethanolamine N-methyltransferase (PEMT); EC 2.1.1.71
6. PE-NMe2(24:1(15Z)/20:4(8Z,11Z,14Z,17Z)) + S-Adenosylmethionine => S-Adenosylhomocysteine + PC(24:1(15Z)/20:4(8Z,11Z,14Z,17Z)); catalyst: Phosphatidylethanolamine N-methyltransferase (PEMT); EC 2.1.1.71
7. Choline + Adenosine triphosphate => Adenosine diphosphate + Phosphorylcholine; catalyst: Choline kinase alpha (CHKA)
8. Cytidine triphosphate + Phosphorylcholine => CDP-Choline + Pyrophosphate; catalyst: Choline-phosphate cytidylyltransferase A (PCYT1A); EC 2.7.7.15
9. CDP-Choline + DG(24:1(15Z)/20:4(8Z,11Z,14Z,17Z)/0:0) => Cytidine monophosphate + Hydrogen Ion + PC(24:1(15Z)/20:4(8Z,11Z,14Z,17Z)); catalyst: Choline/ethanolaminephosphotransferase 1 (CEPT1)
10. PS(24:1(15Z)/20:4(8Z,11Z,14Z,17Z)) => Carbon dioxide + PE(24:1(15Z)/20:4(8Z,11Z,14Z,17Z)); catalyst: Phosphatidylserine decarboxylase proenzyme (PISD)

Proteins:
Phosphatidylethanolamine N-methyltransferase (PEMT, Q9UBM1); Phosphatidylserine decarboxylase proenzyme (PISD, Q9UG56); Ethanolamine-phosphate cytidylyltransferase (PCYT2, Q99447); Choline/ethanolaminephosphotransferase 1 (CEPT1, Q9Y6K0); Choline kinase alpha (CHKA, P35790); Choline-phosphate cytidylyltransferase A (PCYT1A, P49585)

Metabolites:
Adenosine diphosphate; Adenosine triphosphate; CDP-Choline; CDP-Ethanolamine; Carbon dioxide; Choline; Cytidine monophosphate; Cytidine triphosphate; DG(24:1(15Z)/20:4(8Z,11Z,14Z,17Z)/0:0); Ethanolamine; Hydrogen Ion; O-Phosphoethanolamine; PC(24:1(15Z)/20:4(8Z,11Z,14Z,17Z)); PE(24:1(15Z)/20:4(8Z,11Z,14Z,17Z)); PE-NMe(24:1(15Z)/20:4(8Z,11Z,14Z,17Z)); PE-NMe2(24:1(15Z)/20:4(8Z,11Z,14Z,17Z)); PS(24:1(15Z)/20:4(8Z,11Z,14Z,17Z)); Phosphorylcholine; Pyrophosphate; S-Adenosylhomocysteine; S-Adenosylmethionine

References:
PMID 19915674, PMID 22791820, PMID 10893425, PMID 24387990, PMID 24387991, PMID 7918629, PMID 9083101, PMID 14702039